One subsystem of E. coli iJR904 (bioasp/meneco-pp), a genome-scale metabolic model of an organism or community that the file does not name: 4 reactions.
The model file names no subsystems; reactions are grouped by the subsystem or pathway that their identifiers have in BiGG, VMH, KEGG or MetaCyc, so a group may be only a fragment of its pathway.

1. Histidinol dehydrogenase, EC 1.1.1.23
   H2O + L-Histidinol + 2 NAD+ => 3 H+ + his-L + 2 NADH  (cytosol)

2. Phosphoribosyl-AMP cyclohydrolase, EC 3.5.4.19
   H2O + 1-(5-Phosphoribosyl)-AMP => 1-(5-Phosphoribosyl)-5-[(5-phosphoribosylamino)methylideneamino]imidazole-4-carboxamide  (cytosol)

3. 1-(5-phosphoribosyl)-5-[(5-phosphoribosylamino)methylideneamino)imidazole-4-carboxamide isomerase, EC 5.3.1.16
   1-(5-Phosphoribosyl)-5-[(5-phosphoribosylamino)methylideneamino]imidazole-4-carboxamide <=> 5-[(5-phospho-1-deoxyribulos-1-ylamino)methylideneamino]-1-(5-phosphoribosyl)imidazole-4-carboxamide  (cytosol)

4. Phosphoribosylpyrophosphate synthetase, EC 2.7.6.1
   ATP C10H12N5O13P3 + Alpha-D-Ribose 5-phosphate <=> H+ + AMP C10H12N5O7P + 5-Phospho-alpha-D-ribose 1-diphosphate  (cytosol)

Subsystem: Histidine metabolism